# Phenylalanine metabolism - Bacillus subtilis XF-1
KEGG pathway bsx00360
Organism: Bacillus subtilis XF-1 (Prokaryotes > Bacteria > Bacilli > Bacillus)
Genes are placed on KEGG's reference pathway by orthology. The organism may not use every step.
Class: Metabolism > Amino acid metabolism

Reactions:
  (3S)-3-Hydroxyadipyl-CoA => 3-Oxoadipyl-CoA. (3S)-3-Hydroxyadipyl-CoA + NAD+ <=> 3-Oxoadipyl-CoA + NADH + H+ (R06941, EC 1.1.1.157). Catalysed by 3-hydroxybutyryl-CoA dehydrogenase: mmgB (C663_2297).
  Phenylpyruvate <=> L-Phenylalanine. L-Phenylalanine + 2-Oxoglutarate <=> Phenylpyruvate + L-Glutamate (R00694, EC 2.6.1.1, 2.6.1.9). Catalysed by aspartate aminotransferase: aspB (C663_2110); histidinol-phosphate aminotransferase: hisC (C663_2135); aspartate aminotransferase: yhdR (C663_0981).
  D-Phenylalanine <=> Phenylpyruvate. D-Phenylalanine + 2-Oxoglutarate <=> Phenylpyruvate + D-Glutamate (R01582, EC 2.6.1.21). Catalysed by D-alanine transaminase: dat (C663_0990).
  L-Phenylalanine => Phenylpyruvate. L-Phenylalanine + H2O + Oxygen <=> Phenylpyruvate + Ammonia + Hydrogen peroxide (R00689, EC 1.4.3.2). Catalysed by L-amino-acid oxidase: C663_1953.
  Phenethylamine <=> Phenylacetaldehyde. Phenethylamine + Oxygen + H2O <=> Phenylacetaldehyde + Ammonia + Hydrogen peroxide (R02613, EC 1.4.3.4). Catalysed by monoamine oxidase: C663_1953.
